Vibrio-natriegens-CCUG16371-LB (27410/27410-2020-group-project-group-7_vibrio-natriegens): NAD Metabolism
Organism: Vibrio natriegens
5 reactions and 3 genes.
The model file names no subsystems; reactions are grouped by the subsystem or pathway that their identifiers have in BiGG, VMH, KEGG or MetaCyc, so a group may be only a fragment of its pathway.

- ATP + Deamino-NAD+ + L-Glutamine + H2O → AMP + L-Glutamate + H+ + NAD+ + Diphosphate in the cytosol. Nicotinate-mononucleotide adenylyltransferase (EC 6.3.5.1), encoded by WP_065298221.1 or WP_081281008.1.
- H2O + NMN → Phosphate + N Ribosylnicotinamide C11H15N2O5 in the cytosol. Nicotinamide ribonucleotide phosphohydrolase (EC 3.1.3.5), encoded by WP_014231152.1.
- Phosphate + N Ribosylnicotinamide C11H15N2O5 ⇌ H+ + Nicotinamide + Alpha-D-Ribose 1-phosphate in the cytosol. Purine nucleoside phosphorylase (EC 2.4.2.1), no gene assigned.
- H+ + Nicotinate + Alpha-D-Ribose 1-phosphate → Phosphate + Nicotinate D-ribonucleoside in the cytosol. Nucleotide phosphatase (EC 2.4.2.1), no gene assigned.
- ATP + Nicotinate D-ribonucleoside → ADP + H+ + Nicotinate D-ribonucleotide in the cytosol. Nicotinate D-ribonucleotide synthase (ATP) (EC 2.7.1.173), encoded by WP_014231152.1.

Genes: WP_065298221.1, WP_081281008.1, WP_014231152.1